One subsystem of AGORA2 Bacillus cereus 95, a genome-scale metabolic model of Bacillus cereus 95, version 2.01: 29 reactions and 40 genes.

- chorismate + L-glutamine → 4-amino-4-deoxychorismate + L-glutamate in the cytosol. 4-amino-4-deoxychorismate synthase (EC 2.6.1.85), encoded by 526979.3.1772_22.peg or 526979.3.1773_21.peg.
- 4-amino-4-deoxychorismate → 4-Aminobenzoate + H+ + Pyruvate in the cytosol. 4-aminobenzoate synthase (EC 4.1.3.38), encoded by 526979.3.1774.peg.
- 2-Amino-4-hydroxy-6-hydroxymethyl-7,8-dihydropteridine + 4-Aminobenzoate → Dihydropteroate + H2O in the cytosol. dihydropteroate synthase (EC 2.5.1.15), encoded by (WP_025985130.1 or BCERE0016_RS00330) or WP_000664621.1.
- ATP + Dihydropteroate + L-glutamate → ADP + 7,8-Dihydrofolate + H+ + phosphate in the cytosol. dihydrofolate synthase (EC 6.3.2.12), encoded by 526979.3.5005_11_19.peg.
- 7,8-Dihydrofolate + NADP+ ⇌ Folate + NADPH in the cytosol. dihydrofolate reductase (EC 1.5.1.3), encoded by BCERE0016_RS03585 or WP_000637198.1 or BCERE0016_RS10945.
- 7,8-Dihydrofolate + H+ + NADPH ⇌ NADP+ + 5,6,7,8-Tetrahydrofolate in the cytosol. Dihydrofolate Reductase (EC 1.5.1.3), encoded by 526979.3.1775_16.peg or 526979.3.2446_12.peg or 526979.3.574_12.peg.
- 5-formyltetrahydrofolate(2-) + L-glutamate ⇌ H+ + N-Formyl-L-glutamate + 5,6,7,8-Tetrahydrofolate in the cytosol. 5-Formyltetrahydrofolate:L-glutamate N-formiminotransferase, encoded by WP_000598790.1 or BCERE0016_RS18555.
- ATP + L-glutamate + 5,6,7,8-Tetrahydrofolate → ADP + H+ + phosphate + Tetrahydrofolyl-[Glu](2) in the cytosol. TetrahydrofolateL-glutamate gamma-ligase (ADP-forming) (EC 6.3.2.17), encoded by 526979.3.5005_11_19.peg.
- ATP + Formate + 5,6,7,8-Tetrahydrofolate → 10-Formyltetrahydrofolate + ADP + phosphate in the cytosol. Formate-Tetrahydrofolate Ligase (EC 6.3.2.17), encoded by BCERE0016_RS10380 or WP_001985392.1.
- 10-Formyltetrahydrofolate + ATP + 4 L-glutamate → 10-formyltetrahydrofolate-[Glu](5) + ADP + 3 H2O + H+ + phosphate in the cytosol. Folylpolyglutamate Synthetase (10Fthf) (EC 6.3.2.17), encoded by BCERE0016_RS22915 and BCERE0016_RS22915.
- H2O + 5,10-Methenyltetrahydrofolate ⇌ 10-Formyltetrahydrofolate + H+ in the cytosol. Methenyltetrahydrofolate Cyclohydrolase (EC 3.5.4.9), encoded by (BCERE0016_RS10380 or WP_001985392.1) or (BCERE0016_RS20170 and BCERE0016_RS20170).
- 5-Formiminotetrahydrofolate + L-glutamate ⇌ N-Formimidoyl-L-glutamate + H+ + 5,6,7,8-Tetrahydrofolate in the cytosol. Glutamate formiminotransferase (EC 2.1.2.5) @ Glutamate formyltransferase, encoded by WP_000598790.1 or BCERE0016_RS18555.
- Glycine + NAD+ + 5,6,7,8-Tetrahydrofolate → CO2 + 5,10-Methylenetetrahydrofolate + NADH + Ammonium in the cytosol. Glycine Cleavage System (EC 2.1.2.10), encoded by BCERE0016_RS02005 or WP_000088592.1.
- 5-Methyltetrahydrofolate + NADP+ ⇌ 2 H+ + 5,10-Methylenetetrahydrofolate + NADPH in the cytosol. methylenetetrahydrofolate reductase NADPH2 (EC 1.5.1.20), encoded by BCERE0016_RS21325.
- 5,10-Methylenetetrahydrofolate + NADP+ ⇌ 5,10-Methenyltetrahydrofolate + NADPH in the cytosol. Methylenetetrahydrofolate Dehydrogenase (NADP) (EC 1.5.1.5), encoded by BCERE0016_RS20170 and BCERE0016_RS20170.
- 5-formyltetrahydrofolate(2-) + H+ ⇌ H2O + 5,10-Methenyltetrahydrofolate in the cytosol. aminomethyltransferase, encoded by WP_000088592.1 or BCERE0016_RS02005.
- N2-Formyl-N1-(5-phospho-D-ribosyl)glycinamide + 2 H+ + 5,6,7,8-Tetrahydrofolate ⇌ N1-(5-Phospho-D-ribosyl)glycinamide + H2O + 5,10-Methenyltetrahydrofolate in the cytosol. rxn03005, encoded by BCERE0016_RS02005 or WP_000088592.1.
- 2-Amino-4-hydroxy-6-hydroxymethyl-7,8-dihydropteridine diphosphate + 4-Aminobenzoate → Dihydropteroate + Diphosphate in the cytosol. dihydropteroate synthase (EC 2.5.1.15), encoded by 526979.3.1775_16.peg.
- 7,8-dihydroneopterin 3-triphosphate(4-) + 3 H2O → Dihydroneopterin + 2 H+ + 3 phosphate in the cytosol. alkaline phosphatase (Dihydroneopterin) (EC 3.1.3.1), encoded by WP_000418933.1 or WP_000454750.1 or BCERE0016_RS21545 or WP_000714928.1 or BCERE0016_RS15340 or WP_000435019.1 or WP_001292048.1 or WP_000434857.1.
- Dihydroneopterin → 2-Amino-4-hydroxy-6-hydroxymethyl-7,8-dihydropteridine + glycolaldehyde in the cytosol. dihydroneopterin aldolase (EC 4.1.2.25), encoded by 526979.3.1776_7.peg.
- 2-Amino-4-hydroxy-6-hydroxymethyl-7,8-dihydropteridine + ATP → 2-Amino-4-hydroxy-6-hydroxymethyl-7,8-dihydropteridine diphosphate + AMP + H+ in the cytosol. 2-amino-4-hydroxy-6-hydroxymethyldihydropteridine diphosphokinase (EC 2.7.6.3), encoded by 526979.3.1777.peg.
- meso-2,6-Diaminoheptanedioate + H2O + NADP+ ⇌ H+ + L-2-Amino-6-oxopimelate + NADPH + Ammonium in the cytosol. Meso-diaminopimelate D-dehydrogenase (EC 1.4.1.16), encoded by 526979.3.1555.peg.
- 7,8-dihydroneopterin 3-triphosphate(4-) + H2O → Dihydroneopterin monophosphate + H+ + Diphosphate in the cytosol. Dihydroneopterin triphosphate pyrophosphatase (EC 3.6.1.-), no gene assigned.
- Dihydroneopterin monophosphate + H2O → Dihydroneopterin + phosphate in the cytosol. Dihydroneopterin monophosphate dephosphorylase (EC 3.6.1.-), no gene assigned.
- 5-formyltetrahydrofolate(2-) + ATP → ADP + 5,10-Methenyltetrahydrofolate + phosphate in the cytosol. 5-Formethyltetrahydrofolate Cyclo-Ligase (EC 6.3.3.2), encoded by (WP_001206424.1 or BCERE0016_RS21270 or WP_000366596.1) or WP_001219768.1.
- GTP + H2O → Formamidopyrimidine nucleoside triphosphate in the cytosol. GTP 7, 8-8, 9-Dihydrolase (EC 3.5.4.16), encoded by BCERE0016_RS07705 or (WP_000531399.1 or BCERE0016_RS15195).
- Formamidopyrimidine nucleoside triphosphate + H2O → 2,5-Diaminopyrimidine nucleoside triphosphate + Formate + H+ in the cytosol. Formamidopyrimidine Nucleoside Triphosphate 7, 8-8, 9-Dihydrolase (EC 3.5.4.16), encoded by BCERE0016_RS07705 or (WP_000531399.1 or BCERE0016_RS15195).
- 2,5-Diaminopyrimidine nucleoside triphosphate → 2,5-Diamino-6-(5-triphosphoryl-3,4-trihydroxy-2-oxopentyl)- amino-4-oxopyrimidine in the cytosol. GTP 7, 8-8, 9-Dihydrolase (EC 3.5.4.16), encoded by BCERE0016_RS07705 or (BCERE0016_RS15195 or WP_000531399.1).
- 7,8-dihydroneopterin 3-triphosphate(4-) + H2O → 2,5-Diamino-6-(5-triphosphoryl-3,4-trihydroxy-2-oxopentyl)- amino-4-oxopyrimidine in the cytosol. 2-Amino-4-Hydroxy-6- (Erythro-1, 2, 3-Trihydroxypropyl) Dihydropteridine Triphosphate 7, 8-8, 9-Dihydrolase (EC 3.5.4.16), encoded by BCERE0016_RS07705 or (WP_000531399.1 or BCERE0016_RS15195).

Genes: WP_000598790.1, BCERE0016_RS18555, 526979.3.1774.peg, 526979.3.1772_22.peg, 526979.3.1773_21.peg, WP_000418933.1, WP_000454750.1, BCERE0016_RS21545, WP_000714928.1, BCERE0016_RS15340, WP_000435019.1, WP_001292048.1, WP_000434857.1, 526979.3.1555.peg, BCERE0016_RS03585, WP_000637198.1, BCERE0016_RS10945, 526979.3.1775_16.peg, 526979.3.2446_12.peg, 526979.3.574_12.peg, 526979.3.5005_11_19.peg, 526979.3.1776_7.peg, WP_025985130.1, BCERE0016_RS00330, WP_000664621.1, WP_000088592.1, BCERE0016_RS02005, BCERE0016_RS22915, WP_001206424.1, BCERE0016_RS21270, WP_000366596.1, WP_001219768.1, BCERE0016_RS10380, WP_001985392.1, 526979.3.1777.peg, BCERE0016_RS21325, BCERE0016_RS20170, BCERE0016_RS07705, WP_000531399.1, BCERE0016_RS15195

Subsystem: Folate metabolism